One subsystem of AGORA2 Escherichia coli DEC2B, a genome-scale metabolic model of Escherichia coli DEC2B, version 2.01: 4 reactions and 2 genes.

1. Coniferyl aldehyde:NADP oxidoreductase
   Coniferaldehyde + H2O + NADP+ ⇌ Ferulate + 2 H+ + NADPH  (cytosol)
   Genes: BC68_RS16765 or WP_001339595.1

2. Coniferyl aldehyde:NAD oxidoreductase
   Coniferaldehyde + H2O + NAD+ ⇌ Ferulate + 2 H+ + NADH  (cytosol)
   Genes: WP_001339595.1 or BC68_RS16765

3. sinapoyl aldehyde:NADP oxidoreductase
   H2O + NADP+ + Sinapaldehyde ⇌ 2 H+ + NADPH + Sinapate  (cytosol)
   Genes: WP_001339595.1 or BC68_RS16765

4. sinapoyl aldehyde:NAD oxidoreductase
   H2O + NAD+ + Sinapaldehyde ⇌ 2 H+ + NADH + Sinapate  (cytosol)
   Genes: BC68_RS16765 or WP_001339595.1

Genes: BC68_RS16765, WP_001339595.1

Subsystem: Phenylpropanoid biosynthesis